Model Exported from COBRA Toolbox (emilpaulitz/PCM): MetaCyc:tetrapyrrole biosynthesis I (from glutamate)
Organism: Arabidopsis thaliana
4 reactions and 7 genes.

- S-4-Amino-5-oxopentanoate → 5-Aminolevulinate in the chloroplast. (S)-4-Amino-5-oxopentanoate 4,5-aminomutase (EC 5.4.3.8), encoded by LOC119985285 or LOC120004119 or lcl_NC_052239.1_prot_XP_038709295.1_395 or lcl_NC_052250.1_prot_XP_038685468.1_1112.
- 2 5-Aminolevulinate → 2 H2O, water + H+, proton + Porphobilinogen in the chloroplast. porphobilinogen synthase (EC 4.2.1.24), encoded by LOC120016896.
- H2O, water + 4 Porphobilinogen → 4 Ammonia + Hydroxymethylbilane in the chloroplast. uroporphyrinogen I synthetase d0 (EC 2.5.1.61), encoded by LOC119992177 or LOC120010866.
- Hydroxymethylbilane ⇌ H2O, water + Uroporphyrinogen_III in the chloroplast. URO-synthase_d0 (EC 4.2.1.75), no gene assigned.

Genes: LOC119985285, LOC120004119, lcl_NC_052239.1_prot_XP_038709295.1_395, lcl_NC_052250.1_prot_XP_038685468.1_1112, LOC120016896, LOC119992177, LOC120010866